One subsystem of SRR9205920.asm1 (Gibbons-Lab/2021_microbiome_course_data), a genome-scale metabolic model of an organism or community that the file does not name: 4 reactions and 5 genes.
The model file names no subsystems; reactions are grouped by the subsystem or pathway that their identifiers have in BiGG, VMH, KEGG or MetaCyc, so a group may be only a fragment of its pathway.

- FMN C17H19N4O9P + H+ + NADPH -> Flavin mononucleotide reduced C17H21N4O9P + NADP+ in the cytosol. FMN reductase  NADPH dependent, encoded by k141_187_62. MetaNetX MNXR99608.
- 2 H+ [cytosol] + Menaquinol 7 [cytosol] + 0.5 O2 [cytosol] -> H2O [cytosol] + 2 H+ [extracellular space] + Menaquinone 7 [cytosol]. Menaquinol oxidase  71 protons, encoded by k141_125_8 or (k141_125_8 and k141_217_8). MetaNetX MNXR97037.
- H+ + Menaquinone 7 + NADH -> Menaquinol 7 + NAD+ in the cytosol. NADH dehydrogenase  Menaquinone 7  no proton, encoded by k141_203_83. Rhea 35559, 35560; MetaNetX MNXR101871.
- 2 H+ [cytosol] + Menaquinol 7 [cytosol] + Nitrate [cytosol] -> H2O [cytosol] + 2 H+ [extracellular space] + Menaquinone 7 [cytosol] + Nitrite [cytosol]. Nitrate reductase, encoded by k141_78_41. MetaNetX MNXR102059.

Subsystem: Membrane bioenergetics